One subsystem of ST32113_grampos_2022gapclosed (jeremymchacon/comets_protocols), a genome-scale metabolic model of an organism or community that the file does not name: 11 reactions and 7 genes.
The model file names no subsystems; reactions are grouped by the subsystem or pathway that their identifiers have in BiGG, VMH, KEGG or MetaCyc, so a group may be only a fragment of its pathway.

- N2-Acetyl-L-ornithine + H2O → Acetate + L Ornithine in the cytosol. Acetylornithine deacetylase (EC 3.5.1.14, 3.5.1.16), encoded by ST2845496179.
- 2-Oxoglutarate + L Ornithine → L-Glutamate + L-Glutamate 5-semialdehyde in the cytosol. Ornithine transaminase (EC 2.6.1.13), encoded by ST2845492652.
- L-Arginine + H2O → Urea + L Ornithine in the cytosol. Arginase (EC 3.5.3.1), encoded by ST2845490725.
- D-Alanyl-D-alanine + H2O → 2 D-Alanine in the extracellular space. D alanyl aminopeptidase (EC 3.4.13.22), encoded by ST2845490717.
- (R)-2,3-Dihydroxy-3-methylpentanoate → H2O + R 2 Oxo 3 methylpentanoate in the cytosol. Dihydroxy acid dehydratase  2 3 dihydroxy 3 methylpentanoate, no gene assigned.
- H2O + L-Isoleucine + Nicotinamide adenine dinucleotide ⇌ H+ + Nicotinamide adenine dinucleotide - reduced + Ammonium + R 2 Oxo 3 methylpentanoate in the cytosol. Isoleucine dehydrogenase (EC 1.4.1.20, 1.4.1.9), encoded by ST2845497356.
- Reduced glutathione + H2O ⇌ Cys-Gly + L-Glutamate in the extracellular space. Gamma glutamyltransferase (EC 3.4.19, 3.4.19.13), encoded by ST2845490677.
- H2O + 4-Imidazolone-5-propanoate → N-Formimidoyl-L-glutamate in the cytosol. Imidazolonepropionase (EC 3.5.2, 3.5.2.7), encoded by ST2845497065.
- Reduced thioredoxin + L methionine R oxide → H2O + L-Methionine + Oxidized thioredoxin in the cytosol. L methionine R oxide reductase  trdrd, no gene assigned.
- Reduced thioredoxin + L Methionine S oxide → H2O + L-Methionine + Oxidized thioredoxin in the cytosol. L methionine S oxide reductase  trdrd (EC 1.8.4.13, 1.8.4.14), no gene assigned.
- L-Cysteate → CO2 + Taurine in the cytosol. Sulfinoalanine decarboxylase (EC 4.1.1.15, 4.1.1.29), no gene assigned.

Genes: ST2845496179, ST2845490725, ST2845490717, ST2845490677, ST2845497356, ST2845497065, ST2845492652

Subsystem: Amino acids and related molecules